Biosynthesis of unsaturated fatty acids in Chlamydomonas reinhardtii
Subsystem of Chang2011_MetabolicNetworkReconstruction_ChlamydomonasReinhardtii (WiFuchs/cvmax), a genome-scale metabolic model of Chlamydomonas reinhardtii. It holds 12 reactions and 12 genes.

- Malonyl-CoA + Palmitoyl-CoA (n-C16:0CoA) → 3-Oxooctadecanoyl-CoA + CO2 + CoA in the cytosol. 3-oxoacyl-CoA synthase (18:0) (EC 2.3.1.199), encoded by CRv4_Au5.s16.g6129.t1 or CRv4_Au5.s17.g7486.t2.
- 3-Oxooctadecanoyl-CoA + H+ + NADPH → 3-Hydroxyoctadecanoyl-CoA + NADP+ in the cytosol. 3-oxoacyl-CoA reductase (18:0) (EC 1.1.1.330), encoded by CRv4_Au5.s3.g10590.t1.
- 3-Hydroxyoctadecanoyl-CoA → H2O + (2E)-Octadecenoyl-CoA in the cytosol. 3-hydroxyacyl-CoA dehydratase (18:1(2E)) (EC 4.2.1.134, 4.2.1.17), encoded by CRv4_Au5.s3.g11300.t1.
- H+ + NADPH + (2E)-Octadecenoyl-CoA → NADP+ + Stearoyl-CoA (n-C18:0CoA) in the cytosol. trans-2-enoyl-CoA reductase (18:0) (NADPH) (EC 1.3.1, 1.3.1.38, 1.3.1.93), encoded by CRv4_Au5.s14.g5362.t1.
- 2 Ferrocytochrome b5 + 2 H+ + O2 + Stearoyl-CoA (n-C18:0CoA) → 2 Ferricytochrome b5 + 2 H2O + (9Z)-octadecenoyl-coa in the cytosol. stearoyl-CoA delta9-desaturase (EC 1.14.19.1), encoded by CRv4_Au5.s13.g4561.t1 or CRv4_Au5.s13.g4791.t1 or CRv4_Au5.s16.g6245.t1 or CRv4_Au5.s16.g6246.t1 or CRv4_Au5.s16.g6247.t1.
- H2O + (9Z)-octadecenoyl-coa → CoA + H+ + octadecenoate (18:1(9Z)) in the cytosol. fatty-acyl-CoA hydrolase (18:1(9Z)), encoded by CRv4_Au5.s1.g1713.t1.
- H2O + Stearoyl-CoA (n-C18:0CoA) → CoA + H+ + octadecanoate (n-C18:0) in the cytosol. stearoyl-CoA hydrolase (EC 3.1.2.2), encoded by CRv4_Au5.s1.g1713.t1.
- H2O + Palmitoyl-CoA (n-C16:0CoA) → CoA + H+ + Hexadecanoate (n-C16:0) in the cytosol. palmitoyl-CoA hydrolase (16:0) (EC 3.1.2.2, 3.1.2.22), encoded by CRv4_Au5.s1.g1713.t1.
- H2O + linoleic coenzyme A → CoA + H+ + linoleic acid (all cis C18:2) n-6 in the cytosol. linoleoyl-CoA hydrolase (18:2(9Z,12Z)) (EC 3.1.2, 3.1.2.2), encoded by CRv4_Au5.s1.g1713.t1.
- H2O + alpha-Linolenoyl-CoA → CoA + H+ + alpha-Linolenic acid, C18:3, n-3 in the cytosol. alpha-Linolenoyl-CoA hydrolase (18:3(9Z,12Z,15Z)) (EC 3.1.2.2), encoded by CRv4_Au5.s1.g1713.t1.
- H+ + linoleic coenzyme A + NADH + O2 → 2 H2O + gamma-linolenoyl-CoA + NAD+ in the cytosol. Linoleoyl-CoA, hydrogen-donor:oxygen oxidoreductase, encoded by CRv4_Au5.s1.g1719.t1.
- H2O + gamma-linolenoyl-CoA → CoA + H+ + gamma-linolenic acid in the cytosol. gamma-Linolenoyl-CoA hydrolase (18:3(6Z,9Z,12Z)) (EC 3.1.2.2), encoded by CRv4_Au5.s1.g1713.t1.

Genes: CRv4_Au5.s3.g10590.t1, CRv4_Au5.s16.g6129.t1, CRv4_Au5.s17.g7486.t2, CRv4_Au5.s13.g4561.t1, CRv4_Au5.s13.g4791.t1, CRv4_Au5.s16.g6245.t1, CRv4_Au5.s16.g6246.t1, CRv4_Au5.s16.g6247.t1, CRv4_Au5.s3.g11300.t1, CRv4_Au5.s14.g5362.t1, CRv4_Au5.s1.g1713.t1, CRv4_Au5.s1.g1719.t1